bin26.mdl (vicru93/Community-scale-metabolic-modelling-in-AD): Transport, extracellular
Organism: an organism or community that the file does not name
7 reactions and 4 genes.
The model file names no subsystems; reactions are grouped by the subsystem or pathway that their identifiers have in BiGG, VMH, KEGG or MetaCyc, so a group may be only a fragment of its pathway.

1. L-lactate reversible transport via proton symport (rxn05602_c0)
   H+ [extracellular space] + L-Lactate [extracellular space] <-> H+ [cytosol] + L-Lactate [cytosol]
   Genes: bin26.fa_assembly.RAST.CDS.2252_mRNA and bin26.fa_assembly.RAST.CDS.2252

2. phosphate transport in/out via three Na+ symporter (rxn05313_c0), EC 2.A.58.-.-
   Phosphate [extracellular space] + 3 Na+ [extracellular space] -> Phosphate [cytosol] + 3 Na+ [cytosol]
   Genes: bin26.fa_assembly.RAST.CDS.2139 and bin26.fa_assembly.RAST.CDS.2139_mRNA

3. O2 transport via diffusion (rxn05468_c0)
   O2 [extracellular space] -> O2 [cytosol]

4. S-adenosylmethionine permease SAM3 (rxn09696_c0)
   S-Adenosyl-L-methionine [extracellular space] + H+ [extracellular space] -> S-Adenosyl-L-methionine [cytosol] + H+ [cytosol]

5. Thiamine transporter (rxn09657_c0)
   H+ [extracellular space] + Thiamin [extracellular space] -> Thiamin [cytosol] + H+ [cytosol]

6. NADP transporter (rxn13360_c0)
   NADP [extracellular space] -> NADP [cytosol]

7. Na+/K+-exchanging ATPase (rxn10578_c0)
   H2O [cytosol] + ATP [cytosol] + K+ [extracellular space] + Na+ [cytosol] -> ADP [cytosol] + Phosphate [cytosol] + H+ [cytosol] + K+ [cytosol] + Na+ [extracellular space]

Genes: bin26.fa_assembly.RAST.CDS.2252_mRNA, bin26.fa_assembly.RAST.CDS.2252, bin26.fa_assembly.RAST.CDS.2139, bin26.fa_assembly.RAST.CDS.2139_mRNA